# Metabolic pathways - Euwallacea fornicatus (polyphagous shot-hole borer) (part 3 of 8)
KEGG pathway efor01100
Organism: Euwallacea fornicatus (polyphagous shot-hole borer) (Eukaryotes > Animals > Insects > Coleoptera)
Derived from the reference map by orthology, which does not show that the pathway is active here.
Only part of this genome's gene assignments is listed here.

Sphingosine biosynthesis (module M00099, complete in this genome)
3) Sphinganine <=> Dihydroceramide. Acyl-CoA + Sphinganine <=> CoA + Dihydroceramide (R06517, EC 2.3.1.291). Catalysed by sphingoid base N-palmitoyltransferase: schlank (136347533).
4) Dihydroceramide <=> N-Acylsphingosine. Dihydroceramide + 2 Ferrocytochrome b5 + Oxygen + 2 H+ <=> N-Acylsphingosine + 2 Ferricytochrome b5 + 2 H2O (R06519, EC 1.14.19.17). Catalysed by sphingolipid 4-desaturase/C4-monooxygenase: ifc (136342713).
5) N-Acylsphingosine <=> Sphingosine. N-Acylsphingosine + H2O <=> Fatty acid + Sphingosine (R01494, EC 3.5.1.23). Catalysed by neutral ceramidase: CDase (136343775).

N-glycan precursor trimming (module M00073, complete in this genome)
1) (Glc)3 (GlcNAc)2 (Man)9 (Asn)1 <=> (Glc)2 (GlcNAc)2 (Man)9 (Asn)1. H2O + G00009 <=> beta-D-Glucose + G00171 (R05979, EC 3.2.1.106). Catalysed by mannosyl-oligosaccharide glucosidase: GCS1 (136339413).
2) (Glc)2 (GlcNAc)2 (Man)9 (Asn)1 <=> (Glc)1 (GlcNAc)2 (Man)9 (Asn)1. H2O + G00171 <=> D-Glucose + G00010 (R05980, EC 3.2.1.207). Catalysed by mannosyl-oligosaccharide alpha-1,3-glucosidase: GCS2alpha (136344427), 136345736, 136345969.
3) (Glc)1 (GlcNAc)2 (Man)9 (Asn)1 <=> (GlcNAc)2 (Man)9 (Asn)1. H2O + G00010 <=> D-Glucose + G00011 (R05981, EC 3.2.1.207). Catalysed by mannosyl-oligosaccharide alpha-1,3-glucosidase: GCS2alpha, 136345736, 136345969.
4) (GlcNAc)2 (Man)9 (Asn)1 <=> (GlcNAc)2 (Man)8 (Asn)1. H2O + G00011 <=> D-Mannose + G10694 (R06722, EC 3.2.1.209). Catalysed by endoplasmic reticulum Man9GlcNAc2 1,2-alpha-mannosidase: alpha-Man-Ib (136339285).
5) (GlcNAc)2 (Man)8 (Asn)1 <=> (GlcNAc)2 (Man)5 (Asn)1. G10694 + 3 H2O <=> G00012 + 3 D-Mannose (R12479, EC 3.2.1.113). Catalysed by mannosyl-oligosaccharide alpha-1,2-mannosidase: alpha-Man-Ia (136339598).

Molybdenum cofactor biosynthesis, GTP => molybdenum cofactor (module M00880, complete in this genome)
1) GTP <=> (8S)-3',8-Cyclo-7,8-dihydroguanosine 5'-triphosphate. GTP + S-Adenosyl-L-methionine + Reduced acceptor <=> (8S)-3',8-Cyclo-7,8-dihydroguanosine 5'-triphosphate + 5'-Deoxyadenosine + L-Methionine + Acceptor (R09394, EC 4.1.99.22). Catalysed by GTP 3',8-cyclase / cyclic pyranopterin monophosphate synthase: Mocs1 (136344276).
2) (8S)-3',8-Cyclo-7,8-dihydroguanosine 5'-triphosphate <=> Precursor Z. (8S)-3',8-Cyclo-7,8-dihydroguanosine 5'-triphosphate + H2O <=> Precursor Z + Diphosphate (R11372, EC 4.6.1.17). Catalysed by GTP 3',8-cyclase / cyclic pyranopterin monophosphate synthase: Mocs1.
3) Precursor Z <=> Molybdopterin. Precursor Z + 2 Thiocarboxy-[sulfur-carrier protein] <=> Molybdopterin + 2 Sulfur-carrier protein (R09395, EC 2.8.1.12). Catalysed by molybdopterin synthase catalytic subunit: Mocs2B (136343860).
4) Molybdopterin <=> Adenylated molybdopterin. ATP + Molybdopterin <=> Diphosphate + Adenylated molybdopterin (R09726, EC 2.7.7.75). Catalysed by gephyrin: cin (136340868).
5) Adenylated molybdopterin <=> Molybdoenzyme molybdenum cofactor. Adenylated molybdopterin + Molybdate <=> Molybdoenzyme molybdenum cofactor + AMP + H2O (R09735, EC 2.10.1.1). Catalysed by gephyrin: cin.

Adenine ribonucleotide biosynthesis, IMP => ADP,ATP (module M00049, complete in this genome)
1) IMP <=> N6-(1,2-Dicarboxyethyl)-AMP. GTP + IMP + L-Aspartate <=> GDP + Orthophosphate + N6-(1,2-Dicarboxyethyl)-AMP (R01135, EC 6.3.4.4). Catalysed by adenylosuccinate synthase: AdSS (136348087).
2) N6-(1,2-Dicarboxyethyl)-AMP <=> AMP. N6-(1,2-Dicarboxyethyl)-AMP <=> Fumarate + AMP (R01083, EC 4.3.2.2). Catalysed by adenylosuccinate lyase: AdSL.
3) AMP => ADP. ATP + AMP <=> 2 ADP (R00127, EC 2.7.4.3). Catalysed by adenylate kinase: Ak1 (136338920), Ak2 (136348519); adenylate kinase: Ak6 (136344620). Alternatively: Nucleoside triphosphate + AMP <=> NDP + ADP (R00333, EC 2.7.4.10). Catalysed by nucleoside-triphosphate--adenylate kinase: Ak3 (136350558).
4) ADP <=> ATP. ATP + NDP <=> ADP + Nucleoside triphosphate (R00331, EC 2.7.4.6). Catalysed by nucleoside-diphosphate kinase: nmdyn-D6, awd, nmdyn-D7.

Inositol phosphate metabolism, PI=> PIP2 => Ins(1,4,5)P3 => Ins(1,3,4,5)P4 (module M00130, complete in this genome)
1) 1-Phosphatidyl-D-myo-inositol <=> 1-Phosphatidyl-1D-myo-inositol 4-phosphate. ATP + 1-Phosphatidyl-D-myo-inositol <=> ADP + 1-Phosphatidyl-1D-myo-inositol 4-phosphate (R03361, EC 2.7.1.67). Catalysed by phosphatidylinositol 4-kinase A: Pi4KIIIalpha (136350200); phosphatidylinositol 4-kinase type 2: Pi4KIIalpha (136342055); phosphatidylinositol 4-kinase B: fwd (136348029).
2) 1-Phosphatidyl-1D-myo-inositol 4-phosphate <=> 1-Phosphatidyl-D-myo-inositol 4,5-bisphosphate. ATP + 1-Phosphatidyl-1D-myo-inositol 4-phosphate <=> ADP + 1-Phosphatidyl-D-myo-inositol 4,5-bisphosphate (R03469, EC 2.7.1.68). Catalysed by 1-phosphatidylinositol-4-phosphate 5-kinase: PIP5K59B (136339820).
3) 1-Phosphatidyl-D-myo-inositol 4,5-bisphosphate <=> D-myo-Inositol 1,4,5-trisphosphate. 1-Phosphatidyl-D-myo-inositol 4,5-bisphosphate + H2O <=> D-myo-Inositol 1,4,5-trisphosphate + 1,2-Diacyl-sn-glycerol (R03435, EC 3.1.4.11). Catalysed by phosphatidylinositol phospholipase C, gamma-1: sl (136339828); phosphatidylinositol phospholipase C, beta: norpA (136340683), Plc21C (136343748); phosphatidylinositol phospholipase C, epsilon: 136350994.
4) D-myo-Inositol 1,4,5-trisphosphate <=> 1D-myo-Inositol 1,3,4,5-tetrakisphosphate. ATP + D-myo-Inositol 1,4,5-trisphosphate <=> ADP + 1D-myo-Inositol 1,3,4,5-tetrakisphosphate (R03433, EC 2.7.1.127). Catalysed by 1D-myo-inositol-triphosphate 3-kinase: 136340561.

Glycosaminoglycan biosynthesis, linkage tetrasaccharide (module M00057, complete in this genome)
1) [Protein]-L-serine <=> (Xyl)1 (Ser)1. UDP-D-xylose + [Protein]-L-serine <=> UDP + G00154 (R05925, EC 2.4.2.26). Catalysed by protein xylosyltransferase: oxt (136349423).
2) (Xyl)1 (Ser)1 <=> (Gal)1 (Xyl)1 (Ser)1. UDP-D-galactose + G00154 <=> UDP + G00155 (R05926, EC 2.4.1.133). Catalysed by xylosylprotein 4-beta-galactosyltransferase: beta4GalT7 (136349565).
3) (Gal)1 (Xyl)1 (Ser)1 <=> (Gal)2 (Xyl)1 (Ser)1. UDP-D-galactose + G00155 <=> UDP + G00156 (R05927, EC 2.4.1.134). Catalysed by galactosylxylosylprotein 3-beta-galactosyltransferase: beta3GalTII (136348491).
4) (Gal)2 (Xyl)1 (Ser)1 <=> (Gal)2 (GlcA)1 (Xyl)1 (Ser)1. UDP-D-glucuronate + G00156 <=> UDP + G00157 (R05928, EC 2.4.1.135). Catalysed by galactosylgalactosylxylosylprotein 3-beta-glucuronosyltransferase 3: GlcAT-I (136343612).

Glycine cleavage system (module M00621, complete in this genome)
1) Glycine + Lipoylprotein <=> [Protein]-S8-aminomethyldihydrolipoyllysine + CO2 (R03425, EC 1.4.4.2). Catalysed by glycine cleavage system P protein (glycine dehydrogenase): 136347737.
2) [Protein]-S8-aminomethyldihydrolipoyllysine + Tetrahydrofolate <=> Dihydrolipoylprotein + 5,10-Methylenetetrahydrofolate + Ammonia (R04125, EC 2.1.2.10). Catalysed by glycine cleavage system T protein (aminomethyltransferase): 136342451.
3) Dihydrolipoylprotein <=> Lipoylprotein. Dihydrolipoylprotein + NAD+ <=> Lipoylprotein + NADH + H+ (R03815, EC 1.8.1.4). Catalysed by dihydrolipoyl dehydrogenase: 136347260.
4) From the substrate of step 2: Glycine + Tetrahydrofolate <=> Ammonia + 5,10-Methylenetetrahydrofolate. Glycine + Tetrahydrofolate + NAD+ <=> 5,10-Methylenetetrahydrofolate + Ammonia + CO2 + NADH + H+ (R01221, EC 1.4.1.27). Catalysed by glycine cleavage system P protein (glycine dehydrogenase): 136347737; dihydrolipoyl dehydrogenase: 136347260; glycine cleavage system T protein (aminomethyltransferase): 136342451; glycine cleavage system H protein: ppl (136349365).

Triacylglycerol biosynthesis (module M00089, complete in this genome)
1) sn-Glycerol 3-phosphate <=> 1-Acyl-sn-glycerol 3-phosphate. sn-Glycerol 3-phosphate + Acyl-CoA <=> 1-Acyl-sn-glycerol 3-phosphate + CoA (R00851, EC 2.3.1.15). Catalysed by glycerol-3-phosphate O-acyltransferase 1/2: mino (136350459).
2) 1-Acyl-sn-glycerol 3-phosphate <=> Phosphatidate. Phosphatidate + CoA <=> 1-Acyl-sn-glycerol 3-phosphate + Acyl-CoA (R02241, EC 2.3.1.51). Catalysed by lysophosphatidate acyltransferase: Agpat1 (136340084); lysocardiolipin and lysophospholipid acyltransferase: 136342663; lysophospholipid acyltransferase 1/2: oys (136344099); lysophosphatidic acid acyltransferase / lysophosphatidylinositol acyltransferase: 136339442.
3) Phosphatidate <=> 1,2-Diacyl-sn-glycerol. Phosphatidate + H2O <=> 1,2-Diacyl-sn-glycerol + Orthophosphate (R02239, EC 3.1.3.4). Catalysed by phospholipid phosphatase: 136348118; phosphatidate phosphatase LPIN: Lpin (136341624).
4) 1,2-Diacyl-sn-glycerol <=> Triacylglycerol. Triacylglycerol + CoA <=> 1,2-Diacyl-sn-glycerol + Acyl-CoA (R02251, EC 2.3.1.20). Catalysed by diacylglycerol O-acyltransferase 1: mdy (136342148).

UDP-GlcNAc biosynthesis, eukaryotes, Fru-6P => UDP-GlcNAc (module M00892, complete in this genome)
1) D-Fructose 6-phosphate <=> D-Glucosamine 6-phosphate. L-Glutamine + D-Fructose 6-phosphate <=> L-Glutamate + D-Glucosamine 6-phosphate (R00768, EC 2.6.1.16). Catalysed by glutamine---fructose-6-phosphate transaminase (isomerizing): 136344680.
2) D-Glucosamine 6-phosphate <=> N-Acetyl-D-glucosamine 6-phosphate. Acetyl-CoA + D-Glucosamine 6-phosphate <=> CoA + N-Acetyl-D-glucosamine 6-phosphate (R02058, EC 2.3.1.4). Catalysed by glucosamine-phosphate N-acetyltransferase: Gnpnat (136348079).
3) N-Acetyl-D-glucosamine 6-phosphate <=> N-Acetyl-alpha-D-glucosamine 1-phosphate (R08193, EC 5.4.2.3). Catalysed by phosphoacetylglucosamine mutase: nst (136346362).
4) N-Acetyl-alpha-D-glucosamine 1-phosphate <=> UDP-N-acetyl-alpha-D-glucosamine. UTP + N-Acetyl-alpha-D-glucosamine 1-phosphate <=> Diphosphate + UDP-N-acetyl-alpha-D-glucosamine (R00416, EC 2.7.7.23). Catalysed by UDP-N-acetylglucosamine/UDP-N-acetylgalactosamine diphosphorylase: 136345079, mmy (136348463).

Proline metabolism (module M00972, complete in this genome)
1) L-Ornithine <=> L-Glutamate 5-semialdehyde. L-Ornithine + 2-Oxoglutarate <=> L-Glutamate 5-semialdehyde + L-Glutamate (R00667, EC 2.6.1.13). Catalysed by ornithine--oxo-acid transaminase: Oat (136341203).
2) L-Glutamate 5-semialdehyde <=> (S)-1-Pyrroline-5-carboxylate. L-Glutamate 5-semialdehyde <=> (S)-1-Pyrroline-5-carboxylate + H2O (R03314). Non-enzymatic.
3) (S)-1-Pyrroline-5-carboxylate <=> L-Proline. L-Proline + NAD+ <=> (S)-1-Pyrroline-5-carboxylate + NADH + H+ (R01248, EC 1.5.1.2). Catalysed by pyrroline-5-carboxylate reductase: 136340606, P5cr (136340608), P5cr-2 (136349384). Alternatively: L-Proline + NADP+ <=> (S)-1-Pyrroline-5-carboxylate + NADPH + H+ (R01251, EC 1.5.1.2). Catalysed by pyrroline-5-carboxylate reductase: 136340606, P5cr, P5cr-2.
4) L-Proline <=> (S)-1-Pyrroline-5-carboxylate. L-Proline + Quinone <=> (S)-1-Pyrroline-5-carboxylate + Hydroquinone (R01253, EC 1.5.5.2). Catalysed by proline dehydrogenase: slgA (136345036).

Serine biosynthesis, glycerate-3P => serine (module M00020, complete in this genome)
1) 3-Phospho-D-glycerate <=> 3-Phosphonooxypyruvate. 3-Phospho-D-glycerate + NAD+ <=> 3-Phosphonooxypyruvate + NADH + H+ (R01513, EC 1.1.1.95). Catalysed by D-3-phosphoglycerate dehydrogenase / 2-oxoglutarate reductase: 136344931.
2) 3-Phosphonooxypyruvate <=> O-Phospho-L-serine. O-Phospho-L-serine + 2-Oxoglutarate <=> 3-Phosphonooxypyruvate + L-Glutamate (R04173, EC 2.6.1.52). Catalysed by phosphoserine aminotransferase: 136346729.
3) O-Phospho-L-serine <=> L-Serine. O-Phospho-L-serine + H2O <=> L-Serine + Orthophosphate (R00582, EC 3.1.3.3). Catalysed by phosphoserine phosphatase: 136343492.

GABA (gamma-Aminobutyrate) shunt (module M00027, complete in this genome)
1) L-Glutamate <=> 4-Aminobutanoate. L-Glutamate <=> 4-Aminobutanoate + CO2 (R00261, EC 4.1.1.15). Catalysed by glutamate decarboxylase: Gad1 (136346852).
2) 4-Aminobutanoate <=> Succinate semialdehyde. 4-Aminobutanoate + 2-Oxoglutarate <=> Succinate semialdehyde + L-Glutamate (R01648, EC 2.6.1.19). Catalysed by 4-aminobutyrate aminotransferase / (S)-3-amino-2-methylpropionate transaminase: 136347652.
3) Succinate semialdehyde <=> Succinate. Succinate semialdehyde + NAD+ + H2O <=> Succinate + NADH + H+ (R00713, EC 1.2.1.24). Catalysed by succinate-semialdehyde dehydrogenase: Ssadh (136346027).

C10-C20 isoprenoid biosynthesis, non-plant eukaryotes (module M00367, complete in this genome)
1) Dimethylallyl diphosphate + Isopentenyl diphosphate <=> Geranyl diphosphate. Dimethylallyl diphosphate + Isopentenyl diphosphate <=> Diphosphate + Geranyl diphosphate (R01658, EC 2.5.1.1). Catalysed by farnesyl diphosphate synthase: 136347815; geranylgeranyl diphosphate synthase, type III: qm (136339846).
2) Geranyl diphosphate + Isopentenyl diphosphate <=> trans,trans-Farnesyl diphosphate. Geranyl diphosphate + Isopentenyl diphosphate <=> Diphosphate + trans,trans-Farnesyl diphosphate (R02003, EC 2.5.1.10). Catalysed by farnesyl diphosphate synthase: 136347815; geranylgeranyl diphosphate synthase, type III: qm.
3) trans,trans-Farnesyl diphosphate + Isopentenyl diphosphate <=> Geranylgeranyl diphosphate. trans,trans-Farnesyl diphosphate + Isopentenyl diphosphate <=> Diphosphate + Geranylgeranyl diphosphate (R02061, EC 2.5.1.29). Catalysed by geranylgeranyl diphosphate synthase, type III: qm.

Inositol phosphate metabolism, Ins(1,3,4)P3 => phytate (module M00132, complete in this genome)
1) 1D-myo-Inositol 1,3,4-trisphosphate <=> 1D-myo-Inositol 1,3,4,6-tetrakisphosphate. ATP + 1D-myo-Inositol 1,3,4-trisphosphate <=> ADP + 1D-myo-Inositol 1,3,4,6-tetrakisphosphate (R03429, EC 2.7.1.159). Catalysed by inositol-1,3,4-trisphosphate 5/6-kinase / inositol-tetrakisphosphate 1-kinase: 136342841.
2) 1D-myo-Inositol 1,3,4,6-tetrakisphosphate <=> 1D-myo-Inositol 1,3,4,5,6-pentakisphosphate. ATP + 1D-myo-Inositol 1,3,4,6-tetrakisphosphate <=> ADP + 1D-myo-Inositol 1,3,4,5,6-pentakisphosphate (R03478, EC 2.7.1.140). Catalysed by inositol-polyphosphate multikinase: Ipk2 (136340426).
3) 1D-myo-Inositol 1,3,4,5,6-pentakisphosphate <=> Phytic acid. Phytic acid + ADP <=> 1D-myo-Inositol 1,3,4,5,6-pentakisphosphate + ATP (R05202, EC 2.7.1.158). Catalysed by inositol-pentakisphosphate 2-kinase: Ipk1 (136346612).

Glycosaminoglycan biosynthesis, chondroitin sulfate backbone (module M00058, complete in this genome)
1) (Gal)2 (GlcA)1 (Xyl)1 (Ser)1 <=> (Gal)2 (GalNAc)1 (GlcA)1 (Xyl)1 (Ser)1. UDP-N-acetyl-D-galactosamine + G00157 <=> UDP + G00158 (R05929, EC 2.4.1.174). Catalysed by chondroitin sulfate N-acetylgalactosaminyltransferase 1/2: Csgalnact (136347239).
2) (Gal)2 (GalNAc)1 (GlcA)1 (Xyl)1 (Ser)1 <=> (Gal)2 (GalNAc)1 (GlcA)2 (Xyl)1 (Ser)1. UDP-D-glucuronate + G00158 <=> UDP + G00159 (R05931, EC 2.4.1.226). Catalysed by chondroitin polymerizing factor: Chpf (136342362); chondroitin sulfate synthase: Chsy (136345451).
3) (Gal)2 (GalNAc)1 (GlcA)2 (Xyl)1 (Ser)1 <=> (Gal)2 (GalNAc)2 (GlcA)2 (Xyl)1 (Ser)1. UDP-N-acetyl-D-galactosamine + G00159 <=> UDP + G00160 (R05932, EC 2.4.1.175). Catalysed by chondroitin polymerizing factor: Chpf; chondroitin sulfate synthase: Chsy.

Glycosaminoglycan biosynthesis, heparan sulfate backbone (module M00059, complete in this genome)
1) (Gal)2 (GlcA)1 (Xyl)1 (Ser)1 <=> (Gal)2 (GlcA)1 (GlcNAc)1 (Xyl)1 (Ser)1. UDP-N-acetyl-D-glucosamine + G00157 <=> UDP + G00162 (R05930, EC 2.4.1.223). Catalysed by alpha-1,4-N-acetylglucosaminyltransferase EXTL3: botv (136348924).
2) (Gal)2 (GlcA)1 (GlcNAc)1 (Xyl)1 (Ser)1 <=> (Gal)2 (GlcA)2 (GlcNAc)1 (Xyl)1 (Ser)1. UDP-D-glucuronate + G00162 <=> UDP + G00163 (R05935, EC 2.4.1.225). Catalysed by glucuronyl/N-acetylglucosaminyl transferase EXT1: ttv (136350422); glucuronyl/N-acetylglucosaminyl transferase EXT2: sotv (136345830).
3) (Gal)2 (GlcA)2 (GlcNAc)1 (Xyl)1 (Ser)1 <=> (Gal)2 (GlcA)2 (GlcNAc)2 (Xyl)1 (Ser)1. UDP-N-acetyl-D-glucosamine + G00163 <=> UDP + G00164 (R05936, EC 2.4.1.224). Catalysed by alpha-1,4-N-acetylglucosaminyltransferase EXTL3: botv.

Proline biosynthesis, glutamate => proline (module M00015, complete in this genome)
1) L-Glutamate <=> L-Glutamyl 5-phosphate. ATP + L-Glutamate <=> ADP + L-Glutamyl 5-phosphate (R00239, EC 2.7.2.11). Catalysed by delta-1-pyrroline-5-carboxylate synthetase: P5CS (136342986).
2) L-Glutamyl 5-phosphate <=> L-Glutamate 5-semialdehyde. L-Glutamate 5-semialdehyde + Orthophosphate + NADP+ <=> L-Glutamyl 5-phosphate + NADPH + H+ (R03313, EC 1.2.1.41). Catalysed by delta-1-pyrroline-5-carboxylate synthetase: P5CS.
3) L-Glutamate 5-semialdehyde <=> (S)-1-Pyrroline-5-carboxylate. L-Glutamate 5-semialdehyde <=> (S)-1-Pyrroline-5-carboxylate + H2O (R03314). Non-enzymatic.
4) (S)-1-Pyrroline-5-carboxylate <=> L-Proline. Reaction R01251 (136340606, P5cr, P5cr-2), as in step 3 of module M00972.

Acylglycerol degradation (module M00098, complete in this genome)
1) Triacylglycerol <=> 1,2-Diacyl-sn-glycerol. Triacylglycerol + H2O <=> 1,2-Diacyl-sn-glycerol + Fatty acid (R02250, EC 3.1.1.3). Catalysed by pancreatic triacylglycerol lipase: 136348661; patatin-like phospholipase domain-containing protein 2: 136340895.
2) 1,2-Diacyl-sn-glycerol <=> 1-Acylglycerol. 1,2-Diacyl-sn-glycerol + H2O <=> 1-Acylglycerol + Fatty acid (R02687, EC 3.1.1.3). Catalysed by pancreatic triacylglycerol lipase: 136348661; patatin-like phospholipase domain-containing protein 2: 136340895.
3) 1-Acylglycerol <=> Glycerol. 1-Acylglycerol + H2O <=> Glycerol + Fatty acid (R01351, EC 3.1.1.23). Catalysed by abhydrolase domain-containing protein 16A: 136348192.

UDP-Glc biosynthesis, Glc => UDP-Glc (module M00549, complete in this genome)
1) alpha-D-Glucose <=> alpha-D-Glucose 6-phosphate. Reaction R01786 (136341202), as in step 1 of module M00001.
2) alpha-D-Glucose 6-phosphate <=> D-Glucose 1-phosphate. D-Glucose 1-phosphate <=> alpha-D-Glucose 6-phosphate (R00959, EC 5.4.2.2). Catalysed by phosphoglucomutase: Pgm1 (136347512); phosphoglucomutase / phosphopentomutase: Pgm2a (136343258).
3) D-Glucose 1-phosphate <=> UDP-glucose. UTP + D-Glucose 1-phosphate <=> Diphosphate + UDP-glucose (R00289, EC 2.7.7.9). Catalysed by UTP--glucose-1-phosphate uridylyltransferase: UGP (136346242).

Galactose degradation, Leloir pathway, galactose => alpha-D-glucose-1P (module M00632, complete in this genome)
1) D-Galactose <=> alpha-D-Galactose. Reaction R10619.
2) alpha-D-Galactose <=> alpha-D-Galactose 1-phosphate. ATP + alpha-D-Galactose <=> ADP + alpha-D-Galactose 1-phosphate (R01092, EC 2.7.1.6). Catalysed by galactokinase: 136350959.
3) alpha-D-Galactose 1-phosphate + UDP-glucose <=> UDP-alpha-D-galactose + D-Glucose 1-phosphate. UDP-glucose + alpha-D-Galactose 1-phosphate <=> D-Glucose 1-phosphate + UDP-alpha-D-galactose (R00955, EC 2.7.7.12). Catalysed by UDPglucose--hexose-1-phosphate uridylyltransferase: Galt (136346706).
4) UDP-alpha-D-galactose <=> UDP-glucose. UDP-glucose <=> UDP-alpha-D-galactose (R00291, EC 5.1.3.2). Catalysed by UDP-glucose 4-epimerase: Gale (136340106).

Phosphatidylethanolamine (PE) biosynthesis, ethanolamine => PE (module M00092, complete in this genome)
1) Ethanolamine <=> Ethanolamine phosphate. ATP + Ethanolamine <=> ADP + Ethanolamine phosphate (R01468, EC 2.7.1.82). Catalysed by ethanolamine kinase: eas (136340797); choline/ethanolamine kinase: 136347626.
2) Ethanolamine phosphate <=> CDP-ethanolamine. CTP + Ethanolamine phosphate <=> Diphosphate + CDP-ethanolamine (R02038, EC 2.7.7.14). Catalysed by ethanolamine-phosphate cytidylyltransferase: Pect (136348240).
3) CDP-ethanolamine <=> Phosphatidylethanolamine. CDP-ethanolamine + 1,2-Diacyl-sn-glycerol <=> CMP + Phosphatidylethanolamine (R02057, EC 2.7.8.1). Catalysed by ethanolaminephosphotransferase: bbc (136340708), 136342131.

Lipoic acid biosynthesis, animals and bacteria, octanoyl-ACP => dihydrolipoyl-H => dihydrolipoyl-E2 (module M00883, complete in this genome)
1) Octanoyl-[acp] <=> [Glycine cleavage system H]-N6-octanoyl-L-lysine. Octanoyl-[acp] + Glycine cleavage system H <=> [Glycine cleavage system H]-N6-octanoyl-L-lysine + Acyl-carrier protein (R12428, EC 2.3.1.181). Catalysed by lipoyl(octanoyl) transferase 2: Lipt2 (136344051).
2) [Glycine cleavage system H]-N6-octanoyl-L-lysine <=> Dihydrolipoylprotein. [Glycine cleavage system H]-N6-octanoyl-L-lysine + [Fe-S] cluster scaffold protein carrying a [4Fe-4S]2+ cluster + 2 S-Adenosyl-L-methionine + 2 Reduced [2Fe-2S] ferredoxin + 8 H+ <=> Dihydrolipoylprotein + [Fe-S] cluster scaffold protein + 2 Hydrogen sulfide + 4 Fe2+ + 2 L-Methionine + 2 5'-Deoxyadenosine + 2 Oxidized [2Fe-2S] ferredoxin (R12424, EC 2.8.1.8). Catalysed by lipoyl synthase: Las (136340569).
3) Dihydrolipoylprotein <=> Enzyme N6-(dihydrolipoyl)lysine. Dihydrolipoylprotein + Lipoyl-carrier protein E2 <=> Glycine cleavage system H + Enzyme N6-(dihydrolipoyl)lysine (R12432, EC 2.3.1.204). Catalysed by lipoyltransferase 1: 136348513.

GPI-anchor remodeling (module M00983, complete in this genome)
1) C22970 <=> C22971. C22970 + H2O <=> C22971 + Hexadecanoic acid (R13398, EC 3.-.-.-). Catalysed by GPI inositol-deacylase: PGAP1 (136340092).
2) C22971 <=> C22963. C22971 + H2O <=> C22963 + Ethanolamine phosphate (R13399, EC 3.1.-.-). Catalysed by ethanolamine phosphate phosphodiesterase: PGAP5 (136341914).
3) C22963 <=> C22964. C22963 + H2O <=> C22964 + Unsaturated fatty acid (R13394, EC 3.1.1.-). Catalysed by post-GPI attachment to proteins factor 3: PGAP3 (136348613).
4) C22964 <=> C22965. Reaction R13396.

GDP-Man biosynthesis, Man => GDP-Man (module M01015, complete in this genome)
1) D-Mannose <=> D-Mannose 6-phosphate. ATP + D-Mannose <=> ADP + D-Mannose 6-phosphate (R01326, EC 2.7.1.1). Catalysed by hexokinase: 136341202.
2) D-Mannose 6-phosphate <=> D-Mannose 1-phosphate (R01818, EC 5.4.2.8). Catalysed by phosphomannomutase: Pmm2 (136339924).
3) D-Mannose 1-phosphate <=> GDP-mannose. GTP + D-Mannose 1-phosphate <=> Diphosphate + GDP-mannose (R00885, EC 2.7.7.13). Catalysed by mannose-1-phosphate guanylyltransferase: Gmppa (136340538), Gmppb (136342223).

Polyamine biosynthesis, arginine => ornithine => putrescine (module M00134, complete in this genome)
1) L-Arginine <=> L-Ornithine. L-Arginine + H2O <=> L-Ornithine + Urea (R00551, EC 3.5.3.1). Catalysed by arginase: arg (136339341).
2) L-Ornithine <=> Putrescine. L-Ornithine <=> Putrescine + CO2 (R00670, EC 4.1.1.17). Catalysed by ornithine decarboxylase: 136346910.

Glutathione biosynthesis, glutamate => glutathione (module M00118, complete in this genome)
1) L-Glutamate <=> gamma-L-Glutamyl-L-cysteine. ATP + L-Glutamate + L-Cysteine <=> ADP + Orthophosphate + gamma-L-Glutamyl-L-cysteine (R00894, EC 6.3.2.2). Catalysed by glutamate---cysteine ligase catalytic subunit: Gclc (136339098); glutamate---cysteine ligase regulatory subunit: Gclm (136349688).
2) gamma-L-Glutamyl-L-cysteine <=> Glutathione. ATP + gamma-L-Glutamyl-L-cysteine + Glycine <=> ADP + Orthophosphate + Glutathione (R00497, EC 6.3.2.3). Catalysed by glutathione synthase: 136339788.

Sphingosine degradation (module M00100, complete in this genome)
1) Sphingosine <=> Sphingosine 1-phosphate. Sphingosine + ATP <=> Sphingosine 1-phosphate + ADP (R01926, EC 2.7.1.91). Catalysed by sphingosine kinase: 136344348.
2) Sphingosine 1-phosphate <=> Ethanolamine phosphate. Sphingosine 1-phosphate <=> Ethanolamine phosphate + Hexadecenal (R06516, EC 4.1.2.27). Catalysed by sphinganine-1-phosphate aldolase: Sply (136339512).

Glycogen degradation, glycogen => glucose-6P (module M00855, complete in this genome)
1) Starch <=> D-Glucose 1-phosphate. Starch + Orthophosphate <=> Amylose + D-Glucose 1-phosphate (R02111, EC 2.4.1.1). Catalysed by glycogen phosphorylase: GlyP (136344285); glycogen debranching enzyme: 136348231.
2) D-Glucose 1-phosphate <=> D-Glucose 6-phosphate (R08639, EC 5.4.2.2). Catalysed by phosphoglucomutase: Pgm1.

GDP-L-Fuc biosynthesis, GDP-Man => GDP-L-Fuc (module M01016, complete in this genome)
1) GDP-mannose <=> GDP-4-dehydro-6-deoxy-D-mannose. GDP-mannose <=> GDP-4-dehydro-6-deoxy-D-mannose + H2O (R00888, EC 4.2.1.47). Catalysed by GDPmannose 4,6-dehydratase: Gmd (136344382).
2) GDP-4-dehydro-6-deoxy-D-mannose <=> GDP-L-fucose. GDP-L-fucose + NADP+ <=> GDP-4-dehydro-6-deoxy-D-mannose + NADPH + H+ (R05692, EC 1.1.1.271). Catalysed by GDP-L-fucose synthase: Gmer (136347482).

Tetrahydrofolate biosynthesis, GTP => THF (module M00126, partly present)
1) GTP <=> Formamidopyrimidine nucleoside triphosphate. Reaction R00428 (136346184), as in step 1 of module M00842.
2) Formamidopyrimidine nucleoside triphosphate <=> 2,5-Diaminopyrimidine nucleoside triphosphate. Reaction R05046 (136346184), as in step 2 of module M00842.
3) 2,5-Diaminopyrimidine nucleoside triphosphate <=> 2,5-Diamino-6-(5'-triphosphoryl-3',4'-trihydroxy-2'-oxopentyl)-amino-4-oxopyrimidine. Reaction R05048 (136346184), as in step 3 of module M00842.
4) 2,5-Diamino-6-(5'-triphosphoryl-3',4'-trihydroxy-2'-oxopentyl)-amino-4-oxopyrimidine <=> 7,8-Dihydroneopterin 3'-triphosphate. Reaction R04639 (136346184), as in step 4 of module M00842.
5) 7,8-Dihydroneopterin 3'-triphosphate <=> Dihydroneopterin phosphate. Reaction R04638.
6) Dihydroneopterin phosphate <=> 7,8-Dihydroneopterin. Reaction R04621.
- Alternative to steps 5-6: 7,8-Dihydroneopterin 3'-triphosphate <=> 7,8-Dihydroneopterin. 7,8-Dihydroneopterin 3'-triphosphate + 3 H2O <=> 7,8-Dihydroneopterin + 3 Orthophosphate (R04620, EC 3.1.3.1). Catalysed by alkaline phosphatase: Alp12 (136340031), 136340057.
7) 7,8-Dihydroneopterin <=> 6-(Hydroxymethyl)-7,8-dihydropterin. Reaction R03504.
8) 6-(Hydroxymethyl)-7,8-dihydropterin <=> 6-Hydroxymethyl-7,8-dihydropterin diphosphate. Reaction R03503.
9) From the product of step 7: 6-(Hydroxymethyl)-7,8-dihydropterin <=> Dihydropteroate. Reaction R03066.
10) From the product of step 8: 6-Hydroxymethyl-7,8-dihydropterin diphosphate <=> Dihydropteroate. Reaction R03067.
11) Dihydropteroate <=> Dihydrofolate. ATP + Dihydropteroate + L-Glutamate <=> ADP + Orthophosphate + Dihydrofolate (R02237, EC 6.3.2.17). Catalysed by folylpolyglutamate synthase: 136347275.
12) Dihydrofolate <=> Tetrahydrofolate. Tetrahydrofolate + NAD+ <=> Dihydrofolate + NADH + H+ (R00936, EC 1.5.1.3). Catalysed by dihydrofolate reductase: Dhfr (136350077). Alternatively: Tetrahydrofolate + NADP+ <=> Dihydrofolate + NADPH + H+ (R00939, EC 1.5.1.3). Catalysed by dihydrofolate reductase: Dhfr.

GPI-anchor biosynthesis, core oligosaccharide (module M00065, partly present)
1) 1-Phosphatidyl-D-myo-inositol <=> (GlcNAc)1 (Ino-P)1. UDP-N-acetyl-D-glucosamine + 1-Phosphatidyl-D-myo-inositol <=> UDP + G00143 (R05916, EC 2.4.1.198). Catalysed by phosphatidylinositol N-acetylglucosaminyltransferase subunit A: PIG-A (136344195); phosphatidylinositol N-acetylglucosaminyltransferase subunit H: 136347187; phosphatidylinositol N-acetylglucosaminyltransferase subunit C: PIG-C (136341955); phosphatidylinositol N-acetylglucosaminyltransferase subunit Q: PIG-Q (136340000).
2) (GlcNAc)1 (Ino-P)1 <=> (GlcN)1 (Ino-P)1. G00143 + H2O <=> G00144 + Acetate (R05917, EC 3.5.1.89). Catalysed by N-acetylglucosaminylphosphatidylinositol deacetylase: PIG-L (136342647).
3) (GlcN)1 (Ino-P)1 <=> (GlcN)1 (Ino(acyl)-P)1. Reaction R05918.
4) (GlcN)1 (Ino(acyl)-P)1 <=> (GlcN)1 (Ino(acyl)-P)1 (Man)1. Dolichyl phosphate D-mannose + G00145 <=> Dolichyl phosphate + G00146 (R05919, EC 2.4.1.-). Catalysed by GPI mannosyltransferase 1 subunit M: PIG-M (136346318); GPI mannosyltransferase 1 subunit X: PIG-X (136340447).
5) (GlcN)1 (Ino(acyl)-P)1 (Man)1 <=> (GlcN)1 (Ino(acyl)-P)1 (Man)2. G00146 + Dolichyl phosphate D-mannose <=> G13128 + Dolichyl phosphate (R12350, EC 2.4.1.-). Catalysed by GPI mannosyltransferase 2: PIG-V (136339249).
6) (GlcN)1 (Ino(acyl)-P)1 (Man)2 <=> (GlcN)1 (Ino(acyl)-P)1 (Man)2 (EtN)1 (P)1. G13128 + Phosphatidylethanolamine <=> G00148 + 1,2-Diacyl-sn-glycerol (R12351, EC 2.7.-.-). Catalysed by GPI ethanolamine phosphate transferase 1: 136346677.
7) (GlcN)1 (Ino(acyl)-P)1 (Man)2 (EtN)1 (P)1 <=> (GlcN)1 (Ino(acyl)-P)1 (Man)3 (EtN)1 (P)1. Dolichyl phosphate D-mannose + G00148 <=> Dolichyl phosphate + G00149 (R05922, EC 2.4.1.-). Catalysed by GPI mannosyltransferase 3: PIG-B (136343193).
8) (GlcN)1 (Ino(acyl)-P)1 (Man)3 (EtN)1 (P)1 <=> (GlcN)1 (Ino(acyl)-P)1 (Man)3 (EtN)2 (P)2. Phosphatidylethanolamine + G00149 <=> 1,2-Diacyl-sn-glycerol + G13044 (R08107, EC 2.7.-.-). Catalysed by GPI ethanolamine phosphate transferase 2/3 subunit F: PIG-F (136344774); GPI ethanolamine phosphate transferase 3 subunit O: PIG-O (136345964).
9) (GlcN)1 (Ino(acyl)-P)1 (Man)3 (EtN)2 (P)2 <=> (GlcN)1 (Ino(acyl)-P)1 (Man)3 (EtN)3 (P)3. Phosphatidylethanolamine + G13044 <=> 1,2-Diacyl-sn-glycerol + G13152 (R12702, EC 2.7.-.-). Catalysed by GPI ethanolamine phosphate transferase 2/3 subunit F: PIG-F; ethanolamine phosphate transferase 2 subunit G: PIG-G (136342180).

Methionine salvage pathway (module M00034, partly present)
1) L-Methionine <=> S-Adenosyl-L-methionine. Orthophosphate + Diphosphate + S-Adenosyl-L-methionine <=> ATP + L-Methionine + H2O (R00177, EC 2.5.1.6). Catalysed by S-adenosylmethionine synthetase: Sam-S (136347278).
2) S-Adenosyl-L-methionine <=> S-Adenosylmethioninamine. S-Adenosyl-L-methionine + H+ <=> S-Adenosylmethioninamine + CO2 (R00178, EC 4.1.1.50). Catalysed by S-adenosylmethionine decarboxylase: SamDC (136350960).
3) S-Adenosylmethioninamine <=> 5'-Methylthioadenosine. S-Adenosylmethioninamine + Putrescine <=> 5'-Methylthioadenosine + Spermidine (R01920, EC 2.5.1.16). Catalysed by spermidine synthase: SpdS (136347508).
4) 5'-Methylthioadenosine <=> 5-Methylthio-D-ribose. Reaction R01401.
5) 5-Methylthio-D-ribose <=> S-Methyl-5-thio-D-ribose 1-phosphate. Reaction R04143.
6) S-Methyl-5-thio-D-ribose 1-phosphate <=> S-Methyl-5-thio-D-ribulose 1-phosphate (R04420, EC 5.3.1.23). Catalysed by methylthioribose-1-phosphate isomerase: 136340505.
7) S-Methyl-5-thio-D-ribulose 1-phosphate <=> 2,3-Diketo-5-methylthiopentyl-1-phosphate. S-Methyl-5-thio-D-ribulose 1-phosphate <=> 2,3-Diketo-5-methylthiopentyl-1-phosphate + H2O (R07392, EC 4.2.1.109). Catalysed by methylthioribulose-1-phosphate dehydratase: 136340040.
8) 2,3-Diketo-5-methylthiopentyl-1-phosphate <=> 2-Hydroxy-3-keto-5-methylthiopentenyl-1-phosphate. Reaction R07393.
9) 2-Hydroxy-3-keto-5-methylthiopentenyl-1-phosphate <=> 1,2-Dihydroxy-5-(methylthio)pent-1-en-3-one. Reaction R07394.
10) 1,2-Dihydroxy-5-(methylthio)pent-1-en-3-one <=> 4-Methylthio-2-oxobutanoic acid. 1,2-Dihydroxy-5-(methylthio)pent-1-en-3-one + Oxygen <=> 4-Methylthio-2-oxobutanoic acid + Formate (R07364, EC 1.13.11.54). Catalysed by 1,2-dihydroxy-3-keto-5-methylthiopentene dioxygenase: Adi1 (136345923), 136345924.
11) 4-Methylthio-2-oxobutanoic acid <=> L-Methionine. 4-Methylthio-2-oxobutanoic acid + L-Glutamate <=> L-Methionine + 2-Oxoglutarate (R07396, EC 2.6.1.5). Catalysed by tyrosine aminotransferase: Tat (136341141).

Photorespiration (module M00532, partly present)
1) D-Ribulose 1,5-bisphosphate <=> 2-Phosphoglycolate + 3-Phospho-D-glycerate. Reaction R03140.
2) 2-Phosphoglycolate <=> Glycolate. 2-Phosphoglycolate + H2O <=> Glycolate + Orthophosphate (R01334, EC 3.1.3.18). Catalysed by phosphoglycolate phosphatase: 136348220.
3) Glycolate + Oxygen <=> Glyoxylate + Hydrogen peroxide (R00475, EC 1.1.3.15). Catalysed by (S)-2-hydroxy-acid oxidase: Hao (136349654).
4) Hydrogen peroxide => Oxygen. 2 Hydrogen peroxide <=> Oxygen + 2 H2O (R00009, EC 1.11.1.6). Catalysed by catalase: 136339611.
5) From the product of step 3: Glyoxylate + L-Glutamate <=> 2-Oxoglutarate + Glycine. Glycine + 2-Oxoglutarate <=> Glyoxylate + L-Glutamate (R00372, EC 2.6.1.44). Catalysed by alanine-glyoxylate transaminase / (R)-3-amino-2-methylpropionate-pyruvate transaminase: 136344719; alanine-glyoxylate transaminase / serine-glyoxylate transaminase / serine-pyruvate transaminase: Agxt (136348710).
- Alternative to step 5: Glyoxylate <=> Glycine. L-Alanine + Glyoxylate <=> Pyruvate + Glycine (R00369, EC 2.6.1.44). Catalysed by alanine-glyoxylate transaminase / (R)-3-amino-2-methylpropionate-pyruvate transaminase: 136344719; alanine-glyoxylate transaminase / serine-glyoxylate transaminase / serine-pyruvate transaminase: Agxt.
6) Glycine <=> L-Serine. Reaction R00945 (Shmt), as in step 1 of module M00141.
7) L-Serine + Glyoxylate <=> Hydroxypyruvate + Glycine (R00588, EC 2.6.1.45). Catalysed by alanine-glyoxylate transaminase / serine-glyoxylate transaminase / serine-pyruvate transaminase: Agxt.
